A KEGG organism pathway
Organism: Xanthomonas citri pv. citri mf20 (Prokaryotes > Bacteria > other Gammaproteobacteria > Xanthomonas)
Derived from the reference map by orthology, which does not show that the pathway is active here.

[Interactions and regulation (reference wiring, genes placed by orthology)]
J172_01224 [moaD] activates J172_01225 [MOCS2B].

[Genes]
J172_01730: Rhodanese-related sulfurtransferase [K01011; EC 2.8.1.1, 2.8.1.2]
J172_02146: tRNA (5-methylaminomethyl-2-thiouridylate)-methyltransferase [K00566; EC 2.8.1.13]
J172_01225: molybdopterin synthase subunit MoaE [K03635; EC 2.8.1.12]
J172_01222: cyclic pyranopterin monophosphate synthase subunit MoaA [K03639; EC 4.1.99.22]
J172_01224: molybdopterin synthase subunit MoaD [K03636]
J172_01223: cyclic pyranopterin monophosphate synthase subunit MoaC [K03637; EC 4.6.1.17]
J172_01059: molybdenum cofactor biosynthesis protein B, proteobacterial [K03638; EC 2.7.7.75]
J172_03475: thiamine biosynthesis protein ThiS [K03154]

This pathway is Sulfur relay system - Xanthomonas citri pv. citri mf20.
KEGG pathway xcf04122
Class: Genetic Information Processing > Folding, sorting and degradation
